One subsystem of AGORA2 Bacillus atrophaeus str Dugway, a genome-scale metabolic model of Bacillus atrophaeus str Dugway, version 2.01: 12 reactions and 13 genes.

- apoprotein + CoA => acyl carrier protein + H+ + adenosine 3,5-bismonophosphate(4-) in the cytosol. acyl-carrier protein synthase (EC 2.7.8.7), encoded by BATR_RS01230. MetaNetX MNXR81542.
- ATP + pantetheine <=> ADP + H+ + Pantetheine 4-phosphate in the cytosol. ATP:Pantothenate 4-Phosphotransferase (EC 2.7.1.33), encoded by 882453.3.1254_7.peg or 882453.3.76_9.peg. MetaNetX MNXR5843.
- ATP + H+ + Pantetheine 4-phosphate => Dephospho-CoA + Diphosphate in the cytosol. Phosphopantetheine Adenylyltransferase (Ec 2.7.7.3), encoded by 882453.3.2005_15.peg. MetaNetX MNXR4514.
- ATP + Dephospho-CoA => ADP + CoA + H+ in the cytosol. Dephospho Coenzyme A Kinase (EC 2.7.1.24), encoded by 882453.3.2284_12.peg. Rhea 18248; KEGG R00130; MetaNetX MNXR97762.
- 2-Dehydropantoate <=> 3-methyl-2-oxobutanoate + formaldehyde in the cytosol. 2 dehydropantoate formaldehyde lyase 3 methyl 2 oxobutanoate forming, encoded by BATR_RS04660. MetaNetX MNXR7147.
- 3-methyl-2-oxobutanoate + H2O + 5,10-Methylenetetrahydrofolate => 2-Dehydropantoate + 5,6,7,8-Tetrahydrofolate in the cytosol. 3-methyl-2-oxobutanoate hydroxymethyltransferase (EC 2.1.2.11), encoded by 882453.3.3747.peg. MetaNetX MNXR3626.
- 2-Dehydropantoate + H+ + NADPH => NADP+ + (R)-Pantoate in the cytosol. 2-dehydropantoate 2-reductase (EC 1.1.1.169), encoded by 882453.3.1477.peg or 882453.3.1939.peg or 882453.3.2016.peg.
- beta-alanine + ATP + (R)-Pantoate => AMP + H+ + (R)-Pantothenate + Diphosphate in the cytosol. pantothenate synthase (EC 6.3.2.1), encoded by 882453.3.3746.peg. MetaNetX MNXR4088.
- ATP + (R)-Pantothenate => D-4-Phosphopantothenate + ADP + H+ in the cytosol. Pantothenate Kinase (EC 2.7.1.33), encoded by 882453.3.1254_7.peg or 882453.3.76_9.peg. Rhea 16376; KEGG R03018; MetaNetX MNXR103050.
- D-4-Phosphopantothenate + ATP + L-cysteine => N-((R)-4-Phosphopantothenoyl)-L-cysteine + AMP + H+ + Diphosphate in the cytosol. Phosphopantothenate-Cysteine Ligase (EC 6.3.2.-, 6.3.2.5), encoded by BATR_RS09775. Rhea 25159; KEGG R04230; MetaNetX MNXR103120.
- N-((R)-4-Phosphopantothenoyl)-L-cysteine + H+ => CO2 + Pantetheine 4-phosphate in the cytosol. Phosphopantothenoylcysteine Decarboxylase (EC 4.1.1.36), encoded by 882453.3.2077.peg. Rhea 16796; KEGG R03269; MetaNetX MNXR103098.
- D-4-Phosphopantothenate + CTP + L-cysteine => N-((R)-4-Phosphopantothenoyl)-L-cysteine + CMP + H+ + Diphosphate in the cytosol. (R)-4-Phosphopantothenate:L-Cysteine Ligase Ec:6.3.2.5, encoded by 882453.3.2077.peg. MetaNetX MNXR4400.

Genes: BATR_RS04660, BATR_RS01230, 882453.3.2284_12.peg, 882453.3.1477.peg, 882453.3.1939.peg, 882453.3.2016.peg, 882453.3.3747.peg, 882453.3.3746.peg, 882453.3.1254_7.peg, 882453.3.76_9.peg, 882453.3.2077.peg, BATR_RS09775, 882453.3.2005_15.peg

Subsystem: CoA synthesis